Quorum sensing - Microbacterium sp. HA-8
KEGG pathway mici02024
Organism: Microbacterium sp. HA-8 (Prokaryotes > Bacteria > Actinomycetota > Microbacterium)
The steps and any description are KEGG's general ones. This genome's genes are matched to them by orthology.
Class: Cellular Processes > Cellular community - prokaryotes

[Genes]
AB2L57_08370: class II 3-deoxy-7-phosphoheptulonate synthase [K01626; EC 2.5.1.54]
AB2L57_12685: anthranilate synthase family protein [K13063; EC 2.6.1.86]
AB2L57_04570: ABC transporter substrate-binding protein [K01999]
AB2L57_09660: substrate-binding domain-containing protein [K01999]
AB2L57_13860: ABC transporter substrate-binding protein [K01999]
AB2L57_04595: branched-chain amino acid ABC transporter permease [K01997]
AB2L57_09675: branched-chain amino acid ABC transporter permease [K01997]
AB2L57_13850: branched-chain amino acid ABC transporter permease [K01997]
AB2L57_04590: branched-chain amino acid ABC transporter permease [K01998]
AB2L57_09680: branched-chain amino acid ABC transporter permease [K01998]
AB2L57_13855: branched-chain amino acid ABC transporter permease [K01998]
AB2L57_04585: ABC transporter ATP-binding protein [K01995]
AB2L57_09665: ABC transporter ATP-binding protein [K01995]
AB2L57_13840: ABC transporter ATP-binding protein [K01995]
AB2L57_04580: ABC transporter ATP-binding protein [K01996]
AB2L57_09670: ABC transporter ATP-binding protein [K01996]
AB2L57_13845: ABC transporter ATP-binding protein [K01996]
AB2L57_02350: long-chain-fatty-acid--CoA ligase [K01897; EC 6.2.1.3]
AB2L57_08355: long-chain fatty acid--CoA ligase [K01897; EC 6.2.1.3]
AB2L57_10270: long-chain-fatty-acid--CoA ligase [K01897; EC 6.2.1.3]
ribD (AB2L57_13755): (GenBank) bifunctional diaminohydroxyphosphoribosylaminopyrimidine deaminase/5-amino-6-(5-phosphoribosylamino)uracil reductase RibD [K11752; EC 3.5.4.26, 1.1.1.193]
AB2L57_05240: DMT family transporter [K09936]
AB2L57_07145: ABC transporter substrate-binding protein [K15580]
AB2L57_07150: ABC transporter permease [K15581]
AB2L57_07155: ABC transporter permease [K15582]
AB2L57_07160: dipeptide ABC transporter ATP-binding protein [K10823]
AB2L57_13005: ABC transporter substrate-binding protein [K02035]
AB2L57_14630: ABC transporter substrate-binding protein [K02035]
AB2L57_13010: ABC transporter permease [K02033]
AB2L57_13015: ABC transporter permease [K02034]
AB2L57_14640: ABC transporter permease [K02034]
AB2L57_13020: ABC transporter ATP-binding protein [K02031]
AB2L57_12160: YidC/Oxa1 family membrane protein insertase [K03217]
yidC (AB2L57_17745): (GenBank) membrane protein insertase YidC [K03217]
secE (AB2L57_14485): (GenBank) preprotein translocase subunit SecE [K03073]
secG (AB2L57_08780): (GenBank) preprotein translocase subunit SecG [K03075]
secY (AB2L57_02925): (GenBank) preprotein translocase subunit SecY [K03076]
yajC (AB2L57_11885): (GenBank) preprotein translocase subunit YajC [K03210]
secA (AB2L57_13190): (GenBank) preprotein translocase subunit SecA [K03070; EC 7.4.2.8]
ftsY (AB2L57_10010): (GenBank) signal recognition particle-docking protein FtsY [K03110]
ffh (AB2L57_10035): (GenBank) signal recognition particle protein [K03106; EC 3.6.5.4]
AB2L57_11390: alkaline phosphatase family protein [K01114; EC 3.1.4.3]
